Glutamate metabolism in Saccharomyces cerevisiae S288C
Subsystem of lgmodiMM904_NADcorrected_1127_MTHFDi (tlawrence3/Tasmanian-Devil), a genome-scale metabolic model of Saccharomyces cerevisiae S288C. It holds 8 reactions and 8 genes.
The model file names no subsystems; reactions are grouped by the subsystem or pathway that their identifiers have in BiGG, VMH, KEGG or MetaCyc, so a group may be only a fragment of its pathway.

- 1 Pyrroline 5 carboxylate + 2 H2O + NAD+ => L_Glutamate + H + Nicotinamide adenine dinucleotide reduced in the mitochondrion. 1 pyrroline 5 carboxylate dehydrogenase  mitochondrial (EC 1.2.1.88, 1.5.1.12), no gene assigned.
- N Acetyl D glucosamine 1 phosphate + H + UTP <=> Diphosphate + UDP N acetyl D galactosamine in the cytosol. UDP N acetylglucosamine diphosphorylase (EC 2.7.7.23), encoded by QRI1.
- UDP N acetyl D galactosamine => Chitin monomer + H + UDP in the cytosol. Chitin synthase, encoded by CHS1 or CHS2 or CHS3.
- ATP + L_Glutamate + Ammonium => ADP + L_Glutamine + H + Phosphate in the cytosol. Glutamine synthetase (EC 6.3.1.2), encoded by GLN1.
- L_Glutamine + H2O => L_Glutamate + Ammonium in the cytosol. Glutaminase (EC 1.4.1.13, 1.4.7.1, 3.5.1.2), no gene assigned.
- L_Glutamate + H => 4_Aminobutanoate + CO2 in the cytosol. Glutamate Decarboxylase (EC 4.1.1.15), encoded by GAD1.
- L_Glutamate + H2O + NAD+ => 2_Oxoglutarate + H + Nicotinamide adenine dinucleotide reduced + Ammonium in the cytosol. Glutamate dehydrogenase  NAD (EC 1.4.1.2, 1.4.1.3, 1.4.1.4), encoded by GDH2.
- 2_Oxoglutarate + L_Glutamine + H + Nicotinamide adenine dinucleotide reduced => 2 L_Glutamate + NAD+ in the cytosol. Glutamate synthase  NADH2 (EC 1.4.1.14), encoded by GLT1.

Genes: CHS1, CHS2, CHS3, GLN1, GAD1, GDH2, GLT1, QRI1